Fatty acid degradation in Coxiella burnetii (strain CbuG_Q212)
Subsystem of Path2Models BMID000000141227, a genome-scale metabolic model of Coxiella burnetii (strain CbuG_Q212). It holds 27 reactions and 11 genes.
The model assigns no subsystems; reactions are grouped by the KEGG pathway of their KEGG reaction, so a group may be only a fragment of its pathway. Arrows are two-way because the pipeline did not curate directions.

1. Palmitoyl-CoA:oxygen 2-oxidoreductase, EC 1.3.3.6, 1.3.8.7, 1.3.8.8, 1.3.8.9, 1.3.99.-, 1.3.99.13, 1.3.99.3
   H(+) + palmitoyl-CoA + FAD ⇌ H(+) + FADH2 + (E)-hexadec-2-enoyl-CoA  (intracellular)
   Genes: CbuG_1426
   KEGG R01279

2. (S)-3-Hydroxyhexadecanoyl-CoA hydro-lyase, EC 4.2.1.17, 4.2.1.74
   H2O + (E)-hexadec-2-enoyl-CoA ⇌ (S)-3-hydroxypalmitoyl-CoA  (intracellular)
   Genes: CbuG_1422
   KEGG R04738

3. (S)-3-Hydroxyhexadecanoyl-CoA:NAD+ oxidoreductase, EC 1.1.1.211, 1.1.1.35
   H(+) + NADH(2-) + 3-oxopalmitoyl-CoA(4-) ⇌ NAD(+) + (S)-3-hydroxypalmitoyl-CoA  (intracellular)
   Genes: CbuG_1422
   KEGG R04737

4. (S)-3-Hydroxybutanoyl-CoA:NAD+ oxidoreductase, EC 1.1.1.157, 1.1.1.211, 1.1.1.35
   H(+) + NADH(2-) + acetoacetyl-CoA(4-) ⇌ (S)-3-hydroxybutanoyl-CoA(4-) + NAD(+)  (intracellular)
   Genes: CbuG_1422
   KEGG R01975

5. (S)-3-Hydroxybutanoyl-CoA hydro-lyase, EC 4.2.1.-, 4.2.1.116, 4.2.1.17, 4.2.1.55
   H2O + crotonoyl-CoA(4-) ⇌ (S)-3-hydroxybutanoyl-CoA(4-)  (intracellular)
   Genes: CbuG_1422
   KEGG R03026

6. (S)-3-Hydroxybutanoyl-CoA 3-epimerase, EC 5.1.2.3
   (R)-3-hydroxybutanoyl-CoA(4-) ⇌ (S)-3-hydroxybutanoyl-CoA(4-)  (intracellular)
   Genes: CbuG_1422
   KEGG R03276

7. (S)-hydroxyhexanoyl-CoA:NAD+ oxidoreductase, EC 1.1.1.211, 1.1.1.35
   H(+) + NADH(2-) + 3-oxohexanoyl-CoA ⇌ (S)-3-hydroxyhexanoyl-CoA + NAD(+)  (intracellular)
   Genes: CbuG_1422
   KEGG R04748

8. (S)-Hydroxyhexanoyl-CoA hydro-lyase, EC 4.2.1.-, 4.2.1.17, 4.2.1.74
   H2O + trans-hex-2-enoyl-CoA ⇌ (S)-3-hydroxyhexanoyl-CoA  (intracellular)
   Genes: CbuG_1422
   KEGG R04749

9. (S)-hydroxyoctanoyl-CoA:NAD+ oxidoreductase, EC 1.1.1.211, 1.1.1.35
   H(+) + NADH(2-) + 3-oxooctanoyl-CoA ⇌ (S)-3-hydroxyoctanoyl-CoA + NAD(+)  (intracellular)
   Genes: CbuG_1422
   KEGG R04745

10. (S)-Hydroxyoctanoyl-CoA hydro-lyase, EC 4.2.1.17, 4.2.1.74
   H2O + trans-oct-2-enoyl-CoA ⇌ (S)-3-hydroxyoctanoyl-CoA  (intracellular)
   Genes: CbuG_1422
   KEGG R04746

11. (S)-hydroxydecanoyl-CoA:NAD+ oxidoreductase, EC 1.1.1.211, 1.1.1.35
   H(+) + NADH(2-) + 3-oxodecanoyl-CoA ⇌ (S)-3-hydroxydecanoyl-CoA + NAD(+)  (intracellular)
   Genes: CbuG_1422
   KEGG R04743

12. (S)-Hydroxydecanoyl-CoA hydro-lyase, EC 4.2.1.17, 4.2.1.74
   H2O + trans-dec-2-enoyl-CoA ⇌ (S)-3-hydroxydecanoyl-CoA  (intracellular)
   Genes: CbuG_1422 or MetaCyc_GC8S_1420_MONOMER or MetaCyc_GC8S_1837_MONOMER
   KEGG R04744

13. rubredoxin:NAD+ oxidoreductase, EC 1.18.1.1, 1.18.1.3, 1.18.1.4
   H(+) + 2 a reduced rubredoxin + NAD(+) ⇌ NADH(2-) + 2 an oxidized rubredoxin  (intracellular)
   Genes: CbuG_1731 or MetaCyc_GC8S_1727_MONOMER
   KEGG R02000

14. (S)-3-hydroxydodecanoyl-CoA:NAD+ oxidoreductase, EC 1.1.1.211, 1.1.1.35
   H(+) + NADH(2-) + 3-oxolauroyl-CoA ⇌ (S)-3-hydroxylauroyl-CoA + NAD(+)  (intracellular)
   Genes: CbuG_1422
   KEGG R04741

15. (S)-3-Hydroxydodecanoyl-CoA hydro-lyase, EC 4.2.1.17, 4.2.1.74
   H2O + trans-dodec-2-enoyl-CoA(4-) ⇌ (S)-3-hydroxylauroyl-CoA  (intracellular)
   Genes: CbuG_1422
   KEGG R04170

16. (S)-3-Hydroxytetradecanoyl-CoA:NAD+ oxidoreductase, EC 1.1.1.211, 1.1.1.35
   H(+) + NADH(2-) + 3-oxotetradecanoyl-CoA ⇌ (S)-3-hydroxytetradecanoyl-CoA + NAD(+)  (intracellular)
   Genes: CbuG_1422
   KEGG R04739

17. (S)-3-Hydroxytetradecanoyl-CoA hydro-lyase, EC 4.2.1.17, 4.2.1.74
   H2O + trans-tetradec-2-enoyl-CoA ⇌ (S)-3-hydroxytetradecanoyl-CoA  (intracellular)
   Genes: CbuG_1422
   KEGG R04740

18. Tetradecanoyl-CoA:(acceptor) 2,3-oxidoreductase, EC 1.3.3.6, 1.3.8.7, 1.3.8.8, 1.3.8.9, 1.3.99.-, 1.3.99.13, 1.3.99.3
   H(+) + myristoyl-CoA(4-) + FAD ⇌ H(+) + FADH2 + trans-tetradec-2-enoyl-CoA  (intracellular)
   Genes: CbuG_1426
   KEGG R03990

19. Lauroyl-CoA:(acceptor) 2,3-oxidoreductase, EC 1.3.3.6, 1.3.8.7, 1.3.8.8, 1.3.99.-, 1.3.99.13, 1.3.99.3
   H(+) + lauroyl-CoA(4-) + FAD ⇌ H(+) + FADH2 + trans-dodec-2-enoyl-CoA(4-)  (intracellular)
   Genes: CbuG_1426
   KEGG R03857

20. Decanoyl-CoA:(acceptor) 2,3-oxidoreductase, EC 1.3.3.6, 1.3.8.7, 1.3.8.8, 1.3.99.-, 1.3.99.13, 1.3.99.3
   H(+) + FADH2 + trans-dec-2-enoyl-CoA ⇌ H(+) + decanoyl-CoA + FAD  (intracellular)
   Genes: CbuG_1426
   KEGG R04754

21. Octanoyl-CoA:oxygen 2-oxidoreductase, EC 1.3.3.6, 1.3.8.7, 1.3.8.8, 1.3.99.-, 1.3.99.13, 1.3.99.3
   H(+) + octanoyl-CoA(4-) + FAD ⇌ H(+) + FADH2 + trans-oct-2-enoyl-CoA  (intracellular)
   Genes: CbuG_1426
   KEGG R03777

22. Hexanoyl-CoA:(acceptor) 2,3-oxidoreductase, EC 1.3.3.6, 1.3.8.1, 1.3.8.7, 1.3.8.8, 1.3.99.-, 1.3.99.13, 1.3.99.2, 1.3.99.3
   H(+) + FADH2 + trans-hex-2-enoyl-CoA ⇌ H(+) + hexanoyl-CoA + FAD  (intracellular)
   Genes: CbuG_1426
   KEGG R04751

23. Butanoyl-CoA:oxygen 2-oxidoreductase, EC 1.3.3.6, 1.3.8.1, 1.3.8.7, 1.3.99.-, 1.3.99.2, 1.3.99.3
   H(+) + crotonoyl-CoA(4-) + FADH2 ⇌ H(+) + butanoyl-CoA + FAD  (intracellular)
   Genes: CbuG_1426
   KEGG R01175

24. butanoyl-CoA:acetyl-CoA C-butanoyltransferase, EC 2.3.1.155, 2.3.1.16, 2.3.1.9
   CoA + 3-oxohexanoyl-CoA ⇌ acetyl-CoA(4-) + butanoyl-CoA  (intracellular)
   Genes: CbuG_1031 or CbuG_1424
   KEGG R01177

25. Acetyl-CoA:acetyl-CoA C-acetyltransferase, EC 2.3.1.16, 2.3.1.9
   CoA + acetoacetyl-CoA(4-) ⇌ 2 acetyl-CoA(4-)  (intracellular)
   Genes: CbuG_1031 or CbuG_1424
   KEGG R00238

26. cis,cis-3,6-Dodecadienoyl-CoA delta3-cis-delta2-trans-isomerase, EC 5.3.3.8
   trans,cis-Lauro-2,6-dienoyl-CoA ⇌ cis,cis-3,6-Dodecadienoyl-CoA  (intracellular)
   Genes: CbuG_1422
   KEGG R04756

27. Palmitate:CoA ligase (AMP-forming), EC 6.2.1.12, 6.2.1.3
   diphosphate(3-) + AMP + palmitoyl-CoA ⇌ palmitate + CoA + ATP  (intracellular)
   Genes: CbuG_1237 or MetaCyc_GC8S_37_MONOMER or MetaCyc_GC8S_1675_MONOMER
   KEGG R01280

Genes: CbuG_1426, CbuG_1422, CbuG_1031, CbuG_1424, MetaCyc_GC8S_1420_MONOMER, MetaCyc_GC8S_1837_MONOMER, CbuG_1731, MetaCyc_GC8S_1727_MONOMER, CbuG_1237, MetaCyc_GC8S_37_MONOMER, MetaCyc_GC8S_1675_MONOMER